One subsystem of AGORA2 Streptococcus agalactiae STIR CD 29, a genome-scale metabolic model of Streptococcus agalactiae STIR CD 29, version 2.01: 474 reactions and 111 genes.

- ATP + H2O -> ADP + H+ + phosphate in the cytosol. Demand for ATP, Cytosolic, no gene assigned.
- -> DNA replication in the cytosol. DNA replication, encoded by SAG0133_RS0100290 and unknown gene and SAG0133_RS0102110 and SAG0133_RS0103745 and SAG0133_RS0104440 and SAG0133_RS0102735 and SAG0133_RS0100295 and SAG0133_RS0105690 and SAG0133_RS0108340 and SAG0133_RS0105695 and SAG0133_RS0108335 and SAG0133_RS0100840 and SAG0133_RS0105945 and unknown gene and SAG0133_RS0108120 and SAG0133_RS0106160 and SAG0133_RS0106685 and SAG0133_RS0104640 and SAG0133_RS0108265 and SAG0133_RS0102425 and SAG0133_RS0102310 and SAG0133_RS0100420 and SAG0133_RS0105030.
- -> Protein biosynthesis in the cytosol. Protein biosynthesis, encoded by SAG0133_RS0106505 and SAG0133_RS0103060 and SAG0133_RS0108800 and SAG0133_RS0104345 and SAG0133_RS0105405 and SAG0133_RS0108870 and SAG0133_RS0103000 and SAG0133_RS0104620 and SAG0133_RS0104590 and SAG0133_RS0103005 and SAG0133_RS0100835 and SAG0133_RS0105750 and SAG0133_RS0102995 and SAG0133_RS0103035 and (SAG0133_RS0101050 or SAG0133_RS0103050) and SAG0133_RS0104965 and SAG0133_RS0103065 and SAG0133_RS0103020 and SAG0133_RS0107840 and SAG0133_RS0107850 and SAG0133_RS0103025 and SAG0133_RS0105400 and SAG0133_RS0105495 and SAG0133_RS0109070 and SAG0133_RS0103040 and SAG0133_RS0107505 and SAG0133_RS0103105 and SAG0133_RS0108865 and SAG0133_RS0100630 and SAG0133_RS0101250 and SAG0133_RS0103115 and SAG0133_RS0102985 and SAG0133_RS0103010 and SAG0133_RS0103075 and unknown gene and SAG0133_RS0100190 and SAG0133_RS0103100 and SAG0133_RS0101125 and SAG0133_RS0103055 and SAG0133_RS0100640 and SAG0133_RS0100635 and SAG0133_RS0103750 and SAG0133_RS0100845 and SAG0133_RS0101130 and SAG0133_RS0107790 and SAG0133_RS0107500 and SAG0133_RS0103030 and SAG0133_RS0102530 and SAG0133_RS0105395 and SAG0133_RS0108825 and SAG0133_RS0103045 and SAG0133_RS0104545 and SAG0133_RS0100180 and SAG0133_RS0106910 and SAG0133_RS10265 and SAG0133_RS0103015 and SAG0133_RS0102980 and SAG0133_RS0102990 and SAG0133_RS0102520 and SAG0133_RS0103080 and SAG0133_RS0101435 and SAG0133_RS0109145 and SAG0133_RS0105155 and SAG0133_RS0107915 and SAG0133_RS0108590 and (SAG0133_RS0105410 or SAG0133_RS10525 or SAG0133_RS10580) and SAG0133_RS0108130 and SAG0133_RS0104120 and SAG0133_RS0107910 and SAG0133_RS0105635 and SAG0133_RS0103070 and SAG0133_RS0106205 and SAG0133_RS0106755 and SAG0133_RS0108490 and SAG0133_RS0102220 and SAG0133_RS0105480 and SAG0133_RS0105375.
- -> RNA transcription in the cytosol. RNA transcription, encoded by SAG0133_RS0105005 and SAG0133_RS0107760 and SAG0133_RS0107685 and SAG0133_RS0105025 and unknown gene and SAG0133_RS0105010 and SAG0133_RS0108605 and SAG0133_RS0106245 and SAG0133_RS0108600 and SAG0133_RS0108115 and unknown gene and SAG0133_RS0106395 and SAG0133_RS0103110.
Boundary reactions, cytosol, leaves the system: 5-deoxyribose; 5-Methylthio-D-ribose; Hydroquinone; Sodium; Biotin; 5-Deoxyadenosine; L-homocysteine; teichuronic acid (GlcA + GalNac, 45 repeating unit).
Boundary reactions, cytosol, both ways: 4,5-dihydroxy-2,3-pentanedione; Produced biomass; Peptidoglycan polymer (n-1 subunits); Sulfur.
Boundary reactions, extracellular space, both ways: 1-hydroxy S-ibuprofen; 1-hydroxy S-ibuprofen-glucuronide; 1-OH-midazolam-glucuronide; 1-OH-midazolam; meso-2,6-Diaminoheptanedioate; 2-hydroxy-atorvastatin-acid / ortho-hydroxy-atorvastatin acid; 2-hydroxy-atorvastatin-acyl-glucuronide; 2-hydroxy-atorvastatin-lactone / ortho-hydroxy-atorvastatin lactone; 2-hydroxy-atorvastatin-lactone-glucuronide; 2-hydroxy-S-ibuprofen; 2-hydroxy S-ibuprofen-glucuronide; 2-Hydroxycarbamazepine; 2-Hydroxy Carbamazepine Glucuronide; 2-Hydroxymetronidazole; 2-Hydroxymetronidazole Glucuronide; 3-hydroxy S-ibuprofen; 3-hydroxy S-ibuprofen-glucuronide; 3-methoxy-acetaminophen; 3-Hydroxycarbamazepine; 3-Hydroxy Carbamazepine Glucuronide; 3-Hydroxydesloratadine; 3-Hydroxydesloratadine Glucuronide; 3-Hydroxy N-Desethylamiodarone (3-Hydroxy_MDEA) (M8); 3-Hydroxy N-Desethylamiodarone Glucuronide (3-Hydroxy_MDEA_Glc) (M15); 3-Hydroxymorphinan; 3-Hydroxymorphinan O-Glucuronide; 4-Amino-5-hydroxymethyl-2-methylpyrimidine; 4-Dehydroxytempol; 4-Dehydroxytempol 1-O-Glucuronide; 4-OH-midazolam-glucuronide; 4-Hydroxydiclofenac; 4-Hydroxydiclofenac Glucuronide; 4-Hydroxybenzyl Ketoprofen; 4-Hydroxybenzyl Ketoprofen Glucuronide; 4-Hydroxy Levamisole (M1); 4-Hydroxy Levamisole Glucuronide; 4-Hydroxymethamphetamine; 4-Hydroxymethamphetamine Glucuronide; 4-Hydroxypropanolol; 4-Hydroxypropranolol Glucuronide; 4-Hydroxytriazolam; 4-Hydroxy Triazolam Glucuronide; 4-Hydroxyvoriconazole; 4-Hydroxyvoriconazole Glucuronide; 4-OH-midazolam; 5-Hydroxy-Sulfapyridine; 5-Hydroxy-Sulfapyridine-O-Glucuronide; 5-hydroxy-fluvastatin; 5-hydroxy-fluvastatin-glucuronide; 6-beta-OH-gliclazide; 6-beta-OH-gliclazide-glucuronide; 6-hydroxy-fluvastatin; 6-hydroxy-fluvastatin-glucuronide; 7-Aminoclonazepam; 7-beta-OH-gliclazide; 7-beta-OH-gliclazide-glucuronide; 7-hydroxy-Efavirenz; 7-hydroxy-Efavirenz Glucuronide; 8,14-Dihydroxyefavirenz; 8,14-Dihydroxyefavirenz Glucuronide; 8-hydroxy-Efavirenz; 8-hydroxy-Efavirenz Glucuronide; N-Hydroxylated Phenacetin; N-Hydroxylated Phenacetin Glucuronide; R-6-Hydroxywarfarin; R-6-Hydroxywarfarin Glucuronate; R-7-Hydroxywarfarin; R-7-Hydroxy Warfarin Glucuronate; R-8-Hydroxywarfarin; R-8-Hydroxywarfarin Glucuronate; S-4-Hydroxywarfarin; S-4-Hydroxywarfarin Glucuronate; S-6-Hydroxywarfarin; S-6-Hydroxywarfarin Glucuronate; Acetate; Acetyl 4-Aminobenzoylglycine; Acetyl 4-Aminobenzoylglycine Glucuronide; Acetaldehyde; N-acetyl-D-glucosamine; acetaminophen/ paracetamol; Acetaminophen Glucuronide; Acetaminophen glucuronide; N-acetylneuraminate; (R)-Acetoin; Adenine; Adenosylcobalamin; L-alanine; L-alanyl-L-aspartate; L-alanyl-L-glutamine; L-alanyl-L-glutamate; L-alanylglycine; L-alanyl-L-histidine; L-alanyl-L-leucine; L-alanyl-L-threonine; 4-Hydroxyalprazolam; 4-Hydroxyalprazolam Glucuronide; Alpha-Hydroxyalprazolam; Alpha-Hydroxyalprazolam Glucuronide; Desmethylalfentanil (AM14); Desmethylalfentanil Glucuronide (AM14 Glucuronide); AM1c (cyclosporine); AM1c-glucuronide (cyclosporine); N-(4-Hydroxyphenyl)Propanamide (AM5); N-(4-Hydroxyphenyl)Propanamide Glucuronide (AM5 Glucuronide); Desmethylnoralfentanil (AM6); Desmethylnoralfentanil Glucuronide (AM6 Glucuronide); Amiodarone; Carboxylamiodarone (M12); Carboxylamiodarone Glucuronide (M19); Amiodarone Glucuronide (M16); 4-Aminobenzoylglycine; 4-Aminobenzoylglycine Glucuronide; Oxidation Product Of M3 M6; Amantadine M6 Glucuronide; 7-Amino Nitrozepam; L-arabinose; Arbutin; L-arginine; Arsenobetaine; L-asparagine; L-aspartate; atorvastatin-acid; atorvastatin-acyl-glucuronide / G2; atorvastatin-ether-glucuronide -G1; atorvastatin-lactone; atorvastatin-lactone-ether-glucuronide / G3; (Bis-(P-Hydroxyphenyl)-Pyridyl-2-Methane; Bis-(P-Hydroxy-Phenyl)-Pyridyl-2-Methane Glucuronide; BILR 355; BILR M10; BILR M12; BILR M14; BILR M15; BILR M16; BILR M7; Bosentan; Bosentan Glucuronide; Biotin; benzoate; Benzoic Acid Glucuronide; calcium(2+); S-carboxy ibuprofen; S-carboxy ibuprofen glucuronide; Carbamazepine; Carbamazepine Glucuronide; Cadmium; CD6168; CD6168 Glucuronide; cellobiose; L-cysteinylglycine.
Boundary reactions, extracellular space, both ways: Chloramphenicol; Chloramphenicol 3-Glucuronide; Choline; Choline sulfate; Citrate; Chloride; Celecoxib; Carboxycelecoxib; Carboxycelecoxib Glucuronide; Celecoxib Glucuronide; Clopidogrel Carboxylic Acid; Clopidogrel Acyl-Beta-D-Glucuronide; Carbon dioxide; Co2+; L-Carnitine; cerivastatin-M1; cerivastatin-M23; crotonobetaine; Cu2+; cerivastatin-M1-glucuronide; cerivastatin-M23-glucuronide; L-cysteine; Clonazepam; Deaminated Amiodarone (M5); Deaminated Amiodarone Glucuronide (M14); Diclofenac; Diclofenac Acyl Glucuronide; Di-N-Desethylamiodarone (DDEA); Di-N-Desethylamiodarone Glucuronide Conjugate (DDEA_Glc); Desmethylastemizole; Desmethylastemozole Glucuronide; Gemcitabine; 2,2-Difluorodeoxyuridine; Diacetyl; Digoxin; Digoxin 16-Glucuronide; Deleobuvir; Deleobuvir Glucuronide; 5-O-Desmethyl Donepezil; 6-O-Desmethyldonepezil; Donepezil Metabolite M11; Donepezil Metabolite M12; Donepezil Metabolite M13; Donepezil Metabolite M14; Donepezil Metabolite M9; Etravarine Dihydroxylated (M4, M5, M6); Etravarine Dihydroxylated Glucuronide; Dihydroxyvoriconazole; Dihydroxyvoriconazole Glucuronide; 2-deoxy-D-ribose; Dextrorphan; Dextrorphan O-Glucuronide; Efavirenz; Efavirenz Glucuronide; Eltrombopag; Eltrombopag Glucuronide (M2); Eltrombopag M3 (Glucuronide Conjugate); Eltrombopag M4 (Glucuronide Conjugate); Estradiol c; 17beta-estradiol 3-glucosiduronic acid; Estriol c; 16-Glucuronide-estriol; Estrone cytosol; estrone 3-glucosiduronic acid; Ethanol; Ezetimibe; Ezetimibe Glucuronide; Fe2+; Fe3+; Ferrichrome; Folate; Formate; D-Fructose; Fumarate; fluvastatin; fluvstatin-glucuronide; des-isopropyl-dihydro-fluvastatin-tetranor; des-isopropyl-dihydro-fluvastatin-tetranor-glucuronide; D-Galactose; galactitol; D-Glucosamine; gamma-butyrobetaine; glycolaldehyde; glucuronide-conjugate of 3-methoxy-acetaminophen; D-glucose; D-glucuronate; L-glutamine; Galantamine; Galantamine Glucuronide; L-glutamate; Glycine; Glycyl-L-asparagine; Glycyl-L-aspartate; glycine betaine; Glycerol; Gly-Cys; Glycyl-L-glutamine; Glycyl-L-glutamate; Glycylleucine; Glycyl-L-methionine; Glycylphenylalanine; Glycylproline; Glycyl-L-tyrosine; Gemfibrozil; Gemfibrozil 1-O-Beta-Glucuronide; Gemfibrozil M1 (4-Ring Hydroxylated Metabolite); Gemfibrozil M2 (Benzyl Alcohol Metabolite); Gemfibrozil M3 (Benzoic Acid Metabolite); M3 Glucuronide; M2 Glucuronide; M1 Glucuronide; glucuronide-thiomethyl-acetaminophen conjugate; proton; Water; Hydrogen sulfide; L-histidine; Hesperetin; Hesperetin 3,7-Diglucuronide; Hesperetin 3-O-Glucuronide (Aglycone Of Hesperidin); Hesperetin 3-O-Sulfate; Hesperetin 3-O-Glucuronide 7-Sulfate; Hesperetin 7-O-Glucuronide (Aglycone Of Hesperidin); Hesperetin 7-O-Sulfate; Hesperetin 7-O-Glucuronide 3-Sulfate; Hypoxanthine; ibuprofen-S; ibuprofen acyl glucuronide; L-isoleucine; Indomethacin; Indomethacin Glucuronide; Indinavir; Indanyl Glucuronide M1; Isosorbide 5-Mononitrate; Isosorbide 5-Mononitrate 2-Beta-D-Glucuronide; potassium; Ketoprofen (2-(3-Benzoylphenyl)Propionic Acid); Ketoprofen Glucuronide; D-lactate; L-lactate; L-leucine; Losartan-E3174/ losartan-M6; Losartan; Losartan-N1-glucuronide; Losartan-M4 (glucuronide derivative); Losartan-N2-glucuronide / Losartan-M7; L-lysine; Maltose; Maltohexaose; maltotriose; D-Mannose.
Boundary reactions, extracellular space, both ways: Midazolam; Midazolam Glucuronide; Midazolam-Glucuronide; D-Methionine; L-methionine; L-methionyl-L-alanine; L-methionine-R-sulfoxide; L-Methionine Sulfoxide; magnesium; Misonidazole; Misonidazole Glucuronide; Mn2+; D-Mannitol; Menaquinone 7; Menaquinone 8; Morphine; Morphine 3-Glucuronide; Morphine 6-Glucuronide; Metronidazole; Metronidazole Beta-D-Glucuronide; Sodium; Nicotinate; Nitrosochloramphenicol; Ammonium; Nisoldipine (M5); Nisoldipine (M5) Glucuronide; Norverapamil; Norverapamil Glucuronide; Nitrazepam, Benzalin, Neozepam; O2; O-Desmethylepigalantamine; O-Desmethylepigalantamine Glucuronide; O-Desmethylgalantamine; O-Desmethylgalantamine Glucuronide; Etravarine Monohydroxylated (M1, M2, M3); Etravarine Monohydroxylated Glucuronide (M7); P-Hydroxyphenobarbital; Phenobarbital O-Glucuronide; Ornithine; L-phenylalanine; Protoheme; p-hydroxyphenylpropionic acid; 3-(3-Hydroxyphenyl)Propionate Glucuronide; Phenacetin Glucuronide; hydrogenphosphate; (R)-Pantothenate; L-proline; Probenecid; Probenecid Acyl Beta-D-Glucuronide; Prontosil; Prontosil Glucuronide; Propranolol; Propranolol Glucuronide; Paroxetine Mi; Paroxetine Mii; Paroxetine Mii Glucuronide; Paroxetine Mi Glucuronide; Putrescine; pitavastatin; pitavastatin-glucuronide; pullulan (n=1200 repeat units, alpha-1,4 and alph-1,6 bounds); pravastatin; pravastatin glucuronide; Ubiquinone-8; R406; Lactam N-Glucuronide Of R406; R529; Glucuronide R529; Regorafenib; regorafenib-N-ß-glucuronide; Repaglinide; Repaglinide Acyl-Beta-D-Glucuronide; D-ribose; Riboflavin; SKF 104557 (N-Despropyl Ropinirole); SKF 104557 Carbamyl Glucuronide; SKF 96990; SKF 96990 Glucuronide; Hydroxy Ropinirole; SKF 89124 Glucuronide; rosuvastatin; rosuvastatin-glucuronide; Salicin; Sb-611855 (Intermediate Of M3); Sb_Y (Intermediate Of M4); D-glucitol; SCH 488128; SCH 57871; SCH 57871 Glucuronide; L-serine; Nw 1689 (N-Dealkylated Safinamide); Nw 1689 Acyl Glucuronide; Sulfathiazole; Sulfathiazole Glucuronide; Siroheme; simvastatin-acyl-glucuronide; 2-Sulfamoylacetylphenol; 2-Sulfamoylacetylphenol Glucuronide; simvastatin dihydroxy acid form; SN-38; SN38 glucuronide; sulfate; Spermidine; Sulfinpyrazone; Sulfinpyrazone Glucuronide; Sulfinpyrazone Sulfone; Sulfinpyrazone Sulfone Glucuronide; Sitagliptin; Sitagliptin M3 (Ether Glucuronide Conjugate Of A Hydroxylated Derivative); Sitagliptin M4 (N-Carbomyl Glucuronide Conjugate); Succinate; Sucrose; N-(2-Methyl-3-Chlorophenyl)-Anthranilic Acid; Troglitazone; Troglitazone Glucuronide; Thiamin; L-threonine; thiomethyl-sulphoxide-conjugate-acetaminophen; Tolfenamic Acid; Tolfenamic Acid 1A; Tolfenamic Acid 1B; Tolfenamic Acid 1X; Tolfenamic Acid 2; Tolfenamic Acid 2A; Tolfenamic Acid 3; Tolfenamic Acid 4; N-(2-Hydroxymethyl-3-Chlorophenyl)-Anthranilic Acid; N-(2-Hydroxymethyl-3-Chloro-4-Hydroxyphenyl)-Anthranilic Acid; N-(2-Formyl-3-Chlorophenyl) Anthranilic Acid; N-(2-Methyl-3- Chloro-4-Hydroxyphenyl)-Anthranilic Acid; Tolfenamic Acid M4A; N-(2-Methyl-3-Chloro-5-Hydroxyphenyl)-Anthranilic Acid; Tolfenamic Acid M5A; Tolfenamic Acid M5B; N-(2-Carboxy-3-Chlorophenyl)-Anthranilic Acid; N-(2-Methyl-3-Chloro-4-Metoxyphenyl)-Anthranilic Acid; Telmisartan; Telmisartan Glucuronide; thiomethyl-conjugate-acetaminophen; Tolcapone; Tolcapone N-Acetyl Amino Metabolite; Tolcapone N-Acetyl Amino Glucuronide; Tolcapone Amine Derivative; Tolcapone Amine Glucuronide; Tolcapone 3-Beta-D-Glucuronide; Tempol 1-O-Glucuronide And 4-O-Glucoside; Tempol 4-O-Glucoside; Tempol 4-O-Glucuronide; Tempol Hydroxylamine; Trehalose.
Boundary reactions, extracellular space, both ways: L-tryptophan; thiomethyl-sulphoxide-acetaminophen-glucuronide; L-tyrosine; uracil; Urea; L-valine; Xanthine; Zinc.

Genes: SAG0133_RS0100290, SAG0133_RS0102110, SAG0133_RS0103745, SAG0133_RS0104440, SAG0133_RS0102735, SAG0133_RS0100295, SAG0133_RS0105690, SAG0133_RS0108340, SAG0133_RS0105695, SAG0133_RS0108335, SAG0133_RS0100840, SAG0133_RS0105945, SAG0133_RS0108120, SAG0133_RS0106160, SAG0133_RS0106685, SAG0133_RS0104640, SAG0133_RS0108265, SAG0133_RS0102425, SAG0133_RS0102310, SAG0133_RS0100420, SAG0133_RS0105030, SAG0133_RS0106505, SAG0133_RS0103060, SAG0133_RS0108800, SAG0133_RS0104345, SAG0133_RS0105405, SAG0133_RS0108870, SAG0133_RS0103000, SAG0133_RS0104620, SAG0133_RS0104590, SAG0133_RS0103005, SAG0133_RS0100835, SAG0133_RS0105750, SAG0133_RS0102995, SAG0133_RS0103035, SAG0133_RS0101050, SAG0133_RS0103050, SAG0133_RS0104965, SAG0133_RS0103065, SAG0133_RS0103020, SAG0133_RS0107840, SAG0133_RS0107850, SAG0133_RS0103025, SAG0133_RS0105400, SAG0133_RS0105495, SAG0133_RS0109070, SAG0133_RS0103040, SAG0133_RS0107505, SAG0133_RS0103105, SAG0133_RS0108865, SAG0133_RS0100630, SAG0133_RS0101250, SAG0133_RS0103115, SAG0133_RS0102985, SAG0133_RS0103010, SAG0133_RS0103075, SAG0133_RS0100190, SAG0133_RS0103100, SAG0133_RS0101125, SAG0133_RS0103055, SAG0133_RS0100640, SAG0133_RS0100635, SAG0133_RS0103750, SAG0133_RS0100845, SAG0133_RS0101130, SAG0133_RS0107790, SAG0133_RS0107500, SAG0133_RS0103030, SAG0133_RS0102530, SAG0133_RS0105395, SAG0133_RS0108825, SAG0133_RS0103045, SAG0133_RS0104545, SAG0133_RS0100180, SAG0133_RS0106910, SAG0133_RS10265, SAG0133_RS0103015, SAG0133_RS0102980, SAG0133_RS0102990, SAG0133_RS0102520, SAG0133_RS0103080, SAG0133_RS0101435, SAG0133_RS0109145, SAG0133_RS0105155, SAG0133_RS0107915, SAG0133_RS0108590, SAG0133_RS0105410, SAG0133_RS10525, SAG0133_RS10580, SAG0133_RS0108130, SAG0133_RS0104120, SAG0133_RS0107910, SAG0133_RS0105635, SAG0133_RS0103070, SAG0133_RS0106205, SAG0133_RS0106755, SAG0133_RS0108490, SAG0133_RS0102220, SAG0133_RS0105480, SAG0133_RS0105375, SAG0133_RS0105005, SAG0133_RS0107760, SAG0133_RS0107685, SAG0133_RS0105025, SAG0133_RS0105010, SAG0133_RS0108605, SAG0133_RS0106245, SAG0133_RS0108600, SAG0133_RS0108115, SAG0133_RS0106395, SAG0133_RS0103110

Subsystem: Exchange/demand reaction